# Vancomycin resistance - Francisella tularensis subsp. holarctica PHIT-FT049
KEGG pathway fto01502
Organism: Francisella tularensis subsp. holarctica PHIT-FT049 (Prokaryotes > Bacteria > other Gammaproteobacteria > Francisella)
The steps and any description are KEGG's general ones. This genome's genes are matched to them by orthology.
Class: Human Diseases > Drug resistance: antimicrobial

Genes
X557_09780: D-alanyl-alanine synthetase [K01921; EC 6.3.2.4]
alr (X557_06910): alanine racemase [K01775; EC 5.1.1.1]
X557_02645: UDP-N-acetylmuramoylalanyl-D-glutamyl-2,6-diaminopimelate--D-alanyl-D-alanine ligase [K01929; EC 6.3.2.10]
mraY (X557_08310): phospho-N-acetylmuramoyl-pentapeptide-transferase [K01000; EC 2.7.8.13]
X557_07285: UDP-diphospho-muramoylpentapeptide beta-N-acetylglucosaminyltransferase [K02563; EC 2.4.1.227]
